Lysine biosynthesis in Lactobacillus acidophilus ATCC 4796
Subsystem of Lactobacillus acidophilus ATCC 4796 (Tjmoutinho/Lactobacillus), a genome-scale metabolic model of Lactobacillus acidophilus ATCC 4796. It holds 7 reactions and 4 genes.
The model file names no subsystems; reactions are grouped by the subsystem or pathway that their identifiers have in BiGG, VMH, KEGG or MetaCyc, so a group may be only a fragment of its pathway.

- H2O + N-acetyl-LL-2,6-diaminopimelate <=> Acetate + LL-2,6-Diaminopimelate in the cytosol. N6-Acetyl-LL-2,6-diaminoheptanedioate amidohydrolase (EC 3.5.1.47), encoded by 525306_._3_._peg_._526.
- LL-2,6-Diaminopimelate <=> meso-2,6-Diaminopimelate in the cytosol. LL-2,6-Diaminoheptanedioate 2-epimerase (EC 5.1.1.7), encoded by 525306_._3_._peg_._522.
- H+ + meso-2,6-Diaminopimelate => CO2 + L-Lysine in the cytosol. meso-2,6-diaminoheptanedioate carboxy-lyase (L-lysine-forming) (EC 4.1.1.20), encoded by 525306_._3_._peg_._524.
- ATP + meso-2,6-Diaminopimelate + UDP-N-acetylmuramoyl-L-alanyl-D-glutamate => ADP + Phosphate + H+ + UDP-N-acetylmuramoyl-L-alanyl-D-gamma-glutamyl-meso-2-6-diaminopimelate in the cytosol. UDP-N-acetylmuramoyl-L-alanyl-D-glutamate:(L)-meso-2,6-diaminoheptanedioate gamma-ligase (ADP-forming) (EC 6.3.2.13), no gene assigned.
- ATP + Ala-Ala + UDP-N-acetylmuramoyl-L-alanyl-D-gamma-glutamyl-meso-2-6-diaminopimelate => ADP + Phosphate + H+ + UDP-N-acetylmuramoyl-L-alanyl-D-glutamyl-6-carboxy-L-lysyl-D-alanyl- D-alanine in the cytosol. UDP-N-acetylmuramoyl-L-alanyl-D-glutamyl-meso-2,6-diaminoheptanedioate:D-alanyl-D-alanine ligase(ADP-forming) (EC 6.3.2.10, 6.3.2.15), no gene assigned.
- L-2-Amino-6-oxopimelate => H2O + H+ + tetrahydrodipicolinate in the cytosol. rxn03012 (EC 3.5.99.-), no gene assigned.
- H2O + Acetyl-CoA + tetrahydrodipicolinate <=> CoA + L-2-Acetamido-6-oxopimelate in the cytosol. Acetyl-CoA:L-2,3,4,5-tetrahydrodipicolinate N2-acetyltransferase (EC 2.3.1.89), encoded by 525306_._3_._peg_._525.

Genes: 525306_._3_._peg_._525, 525306_._3_._peg_._522, 525306_._3_._peg_._526, 525306_._3_._peg_._524